1056_or_mb1_mdr_rdr_dp_mb2_lib_bz_fix (JorgeAEP/JorgeEspejel_MasterThesis): Fatty Acid Degradation
Organism: an organism or community that the file does not name
7 reactions and 8 genes.
The model file names no subsystems; reactions are grouped by the subsystem or pathway that their identifiers have in BiGG, VMH, KEGG or MetaCyc, so a group may be only a fragment of its pathway.

1. Acyl-CoA dehydrogenase (butanoyl-CoA) (ACOAD1), EC 1.3.1.44, 1.3.1.9, 1.3.99.2
   Crotonoyl-CoA + H+ + NADH → Butanoyl-CoA + NAD+  (cytosol)
   Genes: LGNGDG_01897 or LGNGDG_04249

2. Acyl-CoA dehydrogenase (hexanoyl-CoA) (ACOAD2), EC 1.3.1.44
   H+ + Trans-Hex-2-enoyl-CoA + NADH ⇌ Hexanoyl-CoA (n-C6:0CoA) + NAD+  (cytosol)
   Genes: LGNGDG_01897 or LGNGDG_04249

3. Acyl-CoA dehydrogenase (octanoyl-CoA) (ACOAD3), EC 1.3.99.3
   NAD+ + Octanoyl-CoA (n-C8:0CoA) ⇌ H+ + NADH + Trans-Oct-2-enoyl-CoA  (cytosol)
   Genes: LGNGDG_01897 or LGNGDG_04249

4. Fatty acid  CoA ligase  tetradecanoate (FACOAL140)
   ATP + CoA + Tetradecanoate (n-C14:0) → AMP + Diphosphate + Tetradecanoyl-CoA (n-C14:0CoA)  (cytosol)
   Genes: LGNGDG_00430 or LGNGDG_01436 or LGNGDG_02469 or LGNGDG_04884

5. Acyl-CoA dehydrogenase (tetradecanoyl-CoA) (ACOAD6), EC 1.3.99.3
   NAD+ + Tetradecanoyl-CoA (n-C14:0CoA) ⇌ H+ + NADH + Trans-Tetradec-2-enoyl-CoA  (cytosol)
   Genes: LGNGDG_01897 or LGNGDG_04249

6. HBCH
   (S)-3-Hydroxybutanoyl-CoA + 4 H+ → Crotonyl-CoA + H2O  (cytosol)
   Genes: LGNGDG_02679

7. R hydroxy acyl CoA thioesterase  C40 (HBRCH)
   (R)-3-Hydroxybutyryl-CoA + H2O → (R)-3-Hydroxybutanoate + CoA + H+  (cytosol)
   Genes: LGNGDG_02177

Genes: LGNGDG_01897, LGNGDG_04249, LGNGDG_00430, LGNGDG_01436, LGNGDG_02469, LGNGDG_04884, LGNGDG_02679, LGNGDG_02177